# Histidine metabolism - Paenibacillus sp. FSL R5-0912
KEGG pathway paeq00340
Organism: Paenibacillus sp. FSL R5-0912 (Prokaryotes > Bacteria > Bacilli > Paenibacillus)
Genes are placed on KEGG's reference pathway by orthology. The organism may not use every step.
Class: Metabolism > Amino acid metabolism

[Histidine biosynthesis, PRPP => histidine (module M00026, complete in this genome)]
Step 1: 5-Phospho-alpha-D-ribose 1-diphosphate <=> 1-(5-Phospho-D-ribosyl)-ATP. 1-(5-Phospho-D-ribosyl)-ATP + Diphosphate <=> ATP + 5-Phospho-alpha-D-ribose 1-diphosphate (R01071, EC 2.4.2.17). Catalysed by ATP phosphoribosyltransferase: R50912_00755; ATP phosphoribosyltransferase regulatory subunit: R50912_00750.
Step 2: 1-(5-Phospho-D-ribosyl)-ATP => Phosphoribosyl-AMP. 1-(5-Phospho-D-ribosyl)-ATP + H2O <=> Phosphoribosyl-AMP + Diphosphate (R04035, EC 3.6.1.31). Catalysed by phosphoribosyl-AMP cyclohydrolase / phosphoribosyl-ATP pyrophosphohydrolase: R50912_00785.
Step 3: Phosphoribosyl-AMP => 5-(5-Phospho-D-ribosylaminoformimino)-1-(5-phosphoribosyl)-imidazole-4-carboxamide. Phosphoribosyl-AMP + H2O <=> 5-(5-Phospho-D-ribosylaminoformimino)-1-(5-phosphoribosyl)-imidazole-4-carboxamide (R04037, EC 3.5.4.19). Catalysed by phosphoribosyl-AMP cyclohydrolase / phosphoribosyl-ATP pyrophosphohydrolase: R50912_00785.
Step 4: 5-(5-Phospho-D-ribosylaminoformimino)-1-(5-phosphoribosyl)-imidazole-4-carboxamide <=> N-(5'-Phospho-D-1'-ribulosylformimino)-5-amino-1-(5''-phospho-D-ribosyl)-4-imidazolecarboxamide (R04640, EC 5.3.1.16). Catalysed by phosphoribosylformimino-5-aminoimidazole carboxamide ribotide isomerase: R50912_00775.
Step 5: N-(5'-Phospho-D-1'-ribulosylformimino)-5-amino-1-(5''-phospho-D-ribosyl)-4-imidazolecarboxamide => D-erythro-1-(Imidazol-4-yl)glycerol 3-phosphate. N-(5'-Phospho-D-1'-ribulosylformimino)-5-amino-1-(5''-phospho-D-ribosyl)-4-imidazolecarboxamide + L-Glutamine <=> D-erythro-1-(Imidazol-4-yl)glycerol 3-phosphate + 1-(5'-Phosphoribosyl)-5-amino-4-imidazolecarboxamide + L-Glutamate (R04558, EC 4.3.2.10). Catalysed by imidazole glycerol-phosphate synthase subunit HisF: R50912_00780; imidazole glycerol-phosphate synthase subunit HisH: hisH (R50912_00770).
Step 6: D-erythro-1-(Imidazol-4-yl)glycerol 3-phosphate => 3-(Imidazol-4-yl)-2-oxopropyl phosphate. D-erythro-1-(Imidazol-4-yl)glycerol 3-phosphate <=> 3-(Imidazol-4-yl)-2-oxopropyl phosphate + H2O (R03457, EC 4.2.1.19). Catalysed by imidazoleglycerol-phosphate dehydratase: R50912_00765.
Step 7: 3-(Imidazol-4-yl)-2-oxopropyl phosphate <=> L-Histidinol phosphate. L-Histidinol phosphate + 2-Oxoglutarate <=> 3-(Imidazol-4-yl)-2-oxopropyl phosphate + L-Glutamate (R03243, EC 2.6.1.9). Catalysed by histidinol-phosphate aminotransferase: R50912_21855.
Step 8: L-Histidinol phosphate => L-Histidinol. L-Histidinol phosphate + H2O <=> L-Histidinol + Orthophosphate (R03013, EC 3.1.3.15). Catalysed by histidinol-phosphatase (PHP family): R50912_00790, R50912_28205.
Step 9: L-Histidinol => L-Histidinal. L-Histidinol + NAD+ <=> L-Histidinal + NADH + H+ (R03012, EC 1.1.1.23). Catalysed by histidinol dehydrogenase: R50912_00760.
Step 10: L-Histidinal => L-Histidine. L-Histidinal + H2O + NAD+ <=> L-Histidine + NADH + H+ (R01163, EC 1.1.1.23). Catalysed by histidinol dehydrogenase: R50912_00760.

[Histidine degradation, histidine => N-formiminoglutamate => glutamate (module M00045, partly present)]
Step 1: L-Histidine => Urocanate. L-Histidine <=> Urocanate + Ammonia (R01168, EC 4.3.1.3). Catalysed by histidine ammonia-lyase: R50912_05545.
Step 2: Urocanate => 4-Imidazolone-5-propanoate. 4-Imidazolone-5-propanoate <=> Urocanate + H2O (R02914, EC 4.2.1.49). Catalysed by urocanate hydratase: R50912_05550.
Step 3: 4-Imidazolone-5-propanoate => N-Formimino-L-glutamate. 4-Imidazolone-5-propanoate + H2O <=> N-Formimino-L-glutamate (R02288, EC 3.5.2.7). Catalysed by imidazolonepropionase: R50912_05555.
Step 4: N-Formimino-L-glutamate => N-Formyl-L-glutamate. Reaction R02286. No gene is listed for this step.
Step 5: N-Formyl-L-glutamate => L-Glutamate. Reaction R00525. No gene is listed for this step.

[Further reactions]
Imidazole-4-acetaldehyde => Imidazole-4-acetate. Imidazole-4-acetaldehyde + NAD+ + H2O <=> Imidazole-4-acetate + NADH + H+ (R04065, EC 1.2.1.3). Catalysed by aldehyde dehydrogenase (NAD+): R50912_32580.

[Modules complete in this genome]
Histidine biosynthesis, PRPP => histidine (M00026)
